A KEGG organism pathway
Organism: Bacillus sp. 1NLA3E (Prokaryotes > Bacteria > Bacilli > Bacillus)
The steps and any description are KEGG's general ones. This genome's genes are matched to them by orthology.

Genes
secY (B1NLA3E_00640): preprotein translocase subunit SecY [K03076]
secE (B1NLA3E_00460): preprotein translocase subunit SecE [K03073]
secG (B1NLA3E_19245): preprotein translocase subunit SecG [K03075]
B1NLA3E_16525: bifunctional preprotein translocase subunit SecD/SecF [K12257]
yajC (B1NLA3E_16550): preprotein translocase subunit YajC [K03210]
B1NLA3E_12885: 60 kDa inner membrane insertion protein [K03217]
B1NLA3E_22280: OxaA-like protein precursor [K03217]
B1NLA3E_19740: preprotein translocase subunit SecA [K03070; EC 7.4.2.8]
B1NLA3E_06470: signal recognition particle protein [K03106; EC 3.6.5.4]
B1NLA3E_06435: signal recognition particle-docking protein FtsY [K03110]
B1NLA3E_08745: arsenite-translocating ATPase ArsA [K01551; EC 7.3.2.7, 7.3.-.-]
B1NLA3E_01010: twin-arginine translocation proteinTatA/E family subunit [K03116]
tatA (B1NLA3E_14205): twin arginine translocase protein
tatA (B1NLA3E_19150): twin arginine translocase protein
B1NLA3E_19155: twin-arginine translocation proteinTatA/E family subunit [K03116]
B1NLA3E_19590: component of the twin-arginine pre-protein translocation pathway [K03116]
B1NLA3E_01015: twin-arginine translocation protein TatA [K03118]
B1NLA3E_14200: twin-arginine translocation protein TatA [K03118]
B1NLA3E_19105: twin-arginine translocation protein TatA [K03118]
B1NLA3E_04165: signal peptidase I [K03100; EC 3.4.21.89]
B1NLA3E_06505: signal peptidase I S [K03100; EC 3.4.21.89]
B1NLA3E_14320: signal peptidase I [K03100; EC 3.4.21.89]
lspA (B1NLA3E_06215): lipoprotein signal peptidase [K03101; EC 3.4.23.36]
B1NLA3E_04505: hypothetical protein [K13280; EC 3.4.21.89]
B1NLA3E_07820: signal peptidase I [K13280; EC 3.4.21.89]

The pathway described above: Protein export - Bacillus sp. 1NLA3E
KEGG pathway baci03060
Class: Genetic Information Processing > Folding, sorting and degradation
